Starch and sucrose metabolism in an organism or community that the file does not name
Subsystem of 709_or_mb1_mdr_rdr_dp_mb2_lib_bz_fix (emmaatlls/git_repository_emma), a genome-scale metabolic model of an organism or community that the file does not name. It holds 3 reactions and 3 genes.
The model file names no subsystems; reactions are grouped by the subsystem or pathway that their identifiers have in BiGG, VMH, KEGG or MetaCyc, so a group may be only a fragment of its pathway.

1. Alpha glucosidase (MALT), EC 3.2.1.20
   H2O + Maltose => 2 D-Glucose  (cytosol)
   Genes: BFONLB_01713 or BFONLB_05465

2. Maltose 6  phosphate glucosidase (MAL6PG), EC 3.2.1.122
   H2O + Maltose 6'-phosphate <=> D-Glucose 6-phosphate + D-Glucose  (cytosol)

3. MNXR86162 (PEPA)
   Maltose + Phosphate => H2O + Maltose 6'-phosphate  (cytosol)
   Genes: BFONLB_05951

Genes: BFONLB_01713, BFONLB_05465, BFONLB_05951